Porphyrin and chlorophyll metabolism in Streptococcus anginosus
Subsystem of 1328.24 (emmamglass/Bacterial_Pathogens_GENRE_Database), a genome-scale metabolic model of Streptococcus anginosus. It holds 14 reactions and 15 genes.
The model file names no subsystems; reactions are grouped by the subsystem or pathway that their identifiers have in BiGG, VMH, KEGG or MetaCyc, so a group may be only a fragment of its pathway.
Gene identifiers with a prefix, such as pth:PTH_0951, appear to be sequence matches in KEGG and can belong to other species.

- Cobalt-precorrin 5B + S-Adenosyl-L-methionine <=> Cobalt-precorrin 6 + S-Adenosyl-homocysteine + H+ in the cytosol. S-Adenosyl-L-Methionine:Cobalt-Precorrin-5B (C1)-Methyltransferase (EC 2.1.1.195), encoded by pth:PTH_0951 or fpra:CG447_11805 or fpa:FPR_29210 or fpr:FP2_02770.
- Precorrin 3B + S-Adenosyl-L-methionine <=> Precorrin 4 + S-Adenosyl-homocysteine + 2 H+ in the cytosol. S-Adenosyl-L-methionine:precorrin-3B C17-methyltransferase (EC 2.1.1.131), encoded by fva:FV113G1_14560.
- Cobalt-precorrin 3 + S-Adenosyl-L-methionine <=> Cobalt-precorrin 4 + S-Adenosyl-homocysteine + H+ in the cytosol. precorrin-3B C17-methyltransferase (EC 2.1.1.131), encoded by fva:FV113G1_14560.
- S-Adenosyl-L-methionine + Cobalt-precorrin 6B <=> Cobalt-precorrin 7 + S-Adenosyl-homocysteine + H+ in the cytosol. rxn07588 (EC 2.1.1.-, 2.1.1.132), encoded by metb:AW729_06750.
- CoproporphyrinogenIII + 2 S-Adenosyl-L-methionine <=> ProtoporphyrinogenIX + 2 5'-Deoxyadenosine + 2 CO2 + 2 L-Methionine in the cytosol. Coproporphyrinogen-Iii:S-Adenosyl-L-Methionine Oxidoreductase(Decarboxylating) (EC 1.3.98.3, 1.3.99.22), encoded by bwh:A9C19_05950 or grl:LPB144_08830.
- Co2+ + Sirohydrochlorin <=> Cobalt-precorrin 2 + 2 H+ in the cytosol. Anaerobic Cobalt Chelatase (EC 4.99.1.3), encoded by lgo:JCM16774_2166 or kal:KALB_1452.
- Dimethylbenzimidazole + Nicotinate ribonucleotide <=> alpha-Ribazole 5'-phosphate + H+ + Niacin in the cytosol. CobT (EC 2.4.2.21), encoded by bpsa:BBU_1201.
- Adenosyl cobyrinate diamide + 4 H2O + 4 ATP + 4 L-Glutamine <=> Adenosylcobyric acid + 4 ADP + 4 Phosphate + 4 L-Glutamate + 4 H+ in the cytosol. adenosylcobyric acid synthase (glutamine-hydrolysing) (EC 6.3.5.10), encoded by cbi:CLJ_B0964.
- tRNA-Glu + ATP + L-Glutamate <=> L-Glutamyl-tRNA-Glu + PPi + AMP + H+ in the cytosol. Glutamate--Trna Ligase (EC 6.1.1.17, 6.1.1.24), encoded by sans:DK43_09225.
- L-Glutamate1-semialdehyde <=> 5-Aminolevulinate in the cytosol. (S)-4-Amino-5-oxopentanoate 4,5-aminomutase (EC 5.4.3.8), encoded by ncn:BZZ01_15460.
- Mg-Protoporphyrin IX 13-monomethyl ester + H2O + A <=> 13(1)-Hydroxy-Mg-protoporphyrin IX 13-monomethyl ester + AH2 in the cytosol. rxn11665, encoded by cyj:Cyan7822_3999.
- 13(1)-Hydroxy-Mg-protoporphyrin IX 13-monomethyl ester + A <=> 13(1)-Oxo-Mg-protoporphyrin IX 13-monomethyl ester + AH2 in the cytosol. rxn11666, encoded by cyj:Cyan7822_3999.
- 13(1)-Oxo-Mg-protoporphyrin IX 13-monomethyl ester + A <=> Divinylprotochlorophyllide + AH2 in the cytosol. rxn11667, encoded by cyj:Cyan7822_3999.
- 4 Fe2+ + O2 + 4 H+ <=> 4 fe3 + 2 H2O in the cytosol. Fe(II):oxygen oxidoreductase (EC 1.16.3.1), no gene assigned.

Genes: pth:PTH_0951, fpra:CG447_11805, fpa:FPR_29210, fpr:FP2_02770, sans:DK43_09225, fva:FV113G1_14560, bwh:A9C19_05950, grl:LPB144_08830, lgo:JCM16774_2166, kal:KALB_1452, metb:AW729_06750, bpsa:BBU_1201, cbi:CLJ_B0964, ncn:BZZ01_15460, cyj:Cyan7822_3999